# Carbon metabolism - Mycoplasmoides gallisepticum R(high)
KEGG pathway mgh01200
Organism: Mycoplasmoides gallisepticum R(high) (Prokaryotes > Bacteria > Mycoplasmatota > Mycoplasmoides)
The steps and any description are KEGG's general ones. This genome's genes are matched to them by orthology.
Class: Pathway map

Carbon metabolism is the most basic aspect of life. This map presents an overall view of central carbon metabolism, where the number of carbons is shown for each compound denoted by a circle, excluding a cofactor (CoA, CoM, THF, or THMPT) that is replaced by an asterisk. The map contains carbon utilization pathways of glycolysis (map00010), pentose phosphate pathway (map00030), and citrate cycle (map00020), and six known carbon fixation pathways (map00710 and map00720) as well as some pathways of methane metabolism (map00680). The six carbon fixation pathways are: (1) reductive pentose phosphate cycle (Calvin cycle) in plants and cyanobacteria that perform oxygenic photosynthesis, (2) reductive citrate cycle in photosynthetic green sulfur bacteria and some chemolithoautotrophs, (3) 3-hydroxypropionate bi-cycle in photosynthetic green nonsulfur bacteria, two variants of 4-hydroxybutyrate pathways in Crenarchaeota called (4) hydroxypropionate-hydroxybutyrate cycle and (5) dicarboxylate-hydroxybutyrate cycle, and (6) reductive acetyl-CoA pathway in methanogenic bacteria.

Glycolysis, core module involving three-carbon compounds (module M00002, complete in this genome)
1. Glycerone phosphate <=> D-Glyceraldehyde 3-phosphate. D-Glyceraldehyde 3-phosphate <=> Glycerone phosphate (R01015, EC 5.3.1.1). Catalysed by triosephosphate isomerase (TIM): tpiA (MGAH_0357).
2. D-Glyceraldehyde 3-phosphate <=> 3-Phospho-D-glyceroyl phosphate. D-Glyceraldehyde 3-phosphate + Orthophosphate + NAD+ <=> 3-Phospho-D-glyceroyl phosphate + NADH + H+ (R01061, EC 1.2.1.12). Catalysed by glyceraldehyde 3-phosphate dehydrogenase (phosphorylating): MGAH_0330, gapd (MGAH_1186).
3. 3-Phospho-D-glyceroyl phosphate <=> 3-Phospho-D-glycerate. ATP + 3-Phospho-D-glycerate <=> ADP + 3-Phospho-D-glyceroyl phosphate (R01512, EC 2.7.2.3). Catalysed by phosphoglycerate kinase: pgk (MGAH_1187).
4. 3-Phospho-D-glycerate <=> 2-Phospho-D-glycerate. 2-Phospho-D-glycerate <=> 3-Phospho-D-glycerate (R01518, EC 5.4.2.12). Catalysed by 2,3-bisphosphoglycerate-independent phosphoglycerate mutase: gpmI (MGAH_0356).
5. 2-Phospho-D-glycerate <=> Phosphoenolpyruvate. 2-Phospho-D-glycerate <=> Phosphoenolpyruvate + H2O (R00658, EC 4.2.1.11). Catalysed by enolase 1/2/3: eno (MGAH_0209).
6. Phosphoenolpyruvate => Pyruvate. ATP + Pyruvate <=> ADP + Phosphoenolpyruvate (R00200, EC 2.7.1.40). Catalysed by pyruvate kinase: pykF (MGAH_0156).

Phosphate acetyltransferase-acetate kinase pathway, acetyl-CoA => acetate (module M00579, complete in this genome)
1. Acetyl-CoA <=> Acetyl phosphate. Acetyl-CoA + Orthophosphate <=> CoA + Acetyl phosphate (R00230, EC 2.3.1.8). Catalysed by phosphate acetyltransferase: pta (MGAH_0432).
2. Acetyl phosphate <=> Acetate. ATP + Acetate <=> ADP + Acetyl phosphate (R00315, EC 2.7.2.1). Catalysed by acetate kinase: ackA (MGAH_0169).

Glycolysis (Embden-Meyerhof pathway), glucose => pyruvate (module M00001, partly present)
1. alpha-D-Glucose => alpha-D-Glucose 6-phosphate. Reaction R01786 or R02189 or R09085. No gene is listed for this step.
2. alpha-D-Glucose 6-phosphate <=> D-Fructose 6-phosphate (R13199, EC 5.3.1.9). Catalysed by glucose-6-phosphate isomerase: pgi (MGAH_0457).
3. D-Fructose 6-phosphate => D-Fructose 1,6-bisphosphate. ATP + D-Fructose 6-phosphate <=> ADP + D-Fructose 1,6-bisphosphate (R00756, EC 2.7.1.11). Catalysed by 6-phosphofructokinase 1: pfkA (MGAH_0157).
4. D-Fructose 1,6-bisphosphate <=> Glycerone phosphate + D-Glyceraldehyde 3-phosphate (R01068, EC 4.1.2.13). Catalysed by fructose-bisphosphate aldolase, class II: fba (MGAH_0498).
5. Glycerone phosphate <=> D-Glyceraldehyde 3-phosphate. Reaction R01015 (tpiA), as in step 1 of module M00002.
6. D-Glyceraldehyde 3-phosphate <=> 3-Phospho-D-glyceroyl phosphate. Reaction R01061 (MGAH_0330, gapd), as in step 2 of module M00002.
7. 3-Phospho-D-glyceroyl phosphate <=> 3-Phospho-D-glycerate. Reaction R01512 (pgk), as in step 3 of module M00002.
8. 3-Phospho-D-glycerate <=> 2-Phospho-D-glycerate. Reaction R01518 (gpmI), as in step 4 of module M00002.
9. 2-Phospho-D-glycerate <=> Phosphoenolpyruvate. Reaction R00658 (eno), as in step 5 of module M00002.
10. Phosphoenolpyruvate => Pyruvate. Reaction R00200 (pykF), as in step 6 of module M00002.

Reductive pentose phosphate cycle (Calvin cycle) (module M00165, partly present)
1. CO2 + D-Ribulose 1,5-bisphosphate => 3-Phospho-D-glycerate. Reaction R00024. No gene is listed for this step.
2. 3-Phospho-D-glycerate <=> 3-Phospho-D-glyceroyl phosphate. Reaction R01512 (pgk), as in step 3 of module M00002.
3. 3-Phospho-D-glyceroyl phosphate <=> D-Glyceraldehyde 3-phosphate. Reaction R01061 (MGAH_0330, gapd), as in step 2 of module M00002.
4. D-Glyceraldehyde 3-phosphate <=> Glycerone phosphate. Reaction R01015 (tpiA), as in step 1 of module M00002.
5. D-Glyceraldehyde 3-phosphate + Glycerone phosphate <=> D-Fructose 1,6-bisphosphate. Reaction R01068 (fba), as in step 4 of module M00001.
6. D-Fructose 1,6-bisphosphate => D-Fructose 6-phosphate. Reaction R00762. No gene is listed for this step.
7. D-Fructose 6-phosphate + D-Glyceraldehyde 3-phosphate <=> D-Erythrose 4-phosphate + D-Xylulose 5-phosphate (R01067, EC 2.2.1.1). Catalysed by transketolase: tktA_2 (MGAH_0342), tktA_1 (MGAH_0666).
8. D-Erythrose 4-phosphate + Glycerone phosphate => Sedoheptulose 1,7-bisphosphate. Sedoheptulose 1,7-bisphosphate <=> Glycerone phosphate + D-Erythrose 4-phosphate (R01829, EC 4.1.2.13). Catalysed by fructose-bisphosphate aldolase, class II: fba.
9. From the product of step 7: D-Erythrose 4-phosphate + D-Fructose 6-phosphate <=> Sedoheptulose 7-phosphate + D-Glyceraldehyde 3-phosphate. Reaction R08575. No gene is listed for this step.
10. From the product of step 8: Sedoheptulose 1,7-bisphosphate => Sedoheptulose 7-phosphate. Reaction R01845. No gene is listed for this step.
11. Sedoheptulose 7-phosphate + D-Glyceraldehyde 3-phosphate <=> D-Ribose 5-phosphate + D-Xylulose 5-phosphate (R01641, EC 2.2.1.1). Catalysed by transketolase: tktA_2, tktA_1.
12. D-Ribose 5-phosphate <=> D-Ribulose 5-phosphate (R01056, EC 5.3.1.6). Catalysed by ribose 5-phosphate isomerase B: rpiB (MGAH_0866).
13. From the product of step 11: D-Xylulose 5-phosphate <=> D-Ribulose 5-phosphate. D-Ribulose 5-phosphate <=> D-Xylulose 5-phosphate (R01529, EC 5.1.3.1). Catalysed by ribulose-phosphate 3-epimerase: rpe (MGAH_0455).
14. D-Ribulose 5-phosphate => D-Ribulose 1,5-bisphosphate. Reaction R01523. No gene is listed for this step.

Further reactions
- Glycine => L-Serine. 5,10-Methylenetetrahydrofolate + Glycine + H2O <=> Tetrahydrofolate + L-Serine (R00945, EC 2.1.2.1). Catalysed by glycine hydroxymethyltransferase: glyA (MGAH_1146).
- Glycine => Ammonia. Glycine + Tetrahydrofolate + NAD+ <=> 5,10-Methylenetetrahydrofolate + Ammonia + CO2 + NADH + H+ (R01221, EC 1.4.1.27). Catalysed by dihydrolipoyl dehydrogenase: lpd (MGAH_0161).
- 10-Formyltetrahydrofolate => 5,10-Methenyltetrahydrofolate. 5,10-Methenyltetrahydrofolate + H2O <=> 10-Formyltetrahydrofolate + H+ (R01655, EC 3.5.4.9). Catalysed by methylenetetrahydrofolate dehydrogenase (NADP+) / methenyltetrahydrofolate cyclohydrolase: folD (MGAH_0596).
- 5,10-Methenyltetrahydrofolate => 5,10-Methylenetetrahydrofolate. 5,10-Methylenetetrahydrofolate + NADP+ <=> 5,10-Methenyltetrahydrofolate + NADPH (R01220, EC 1.5.1.5). Catalysed by methylenetetrahydrofolate dehydrogenase (NADP+) / methenyltetrahydrofolate cyclohydrolase: folD.
- Dihydrolipoylprotein => Lipoylprotein. Dihydrolipoylprotein + NAD+ <=> Lipoylprotein + NADH + H+ (R03815, EC 1.8.1.4). Catalysed by dihydrolipoyl dehydrogenase: lpd.
- D-Ribose 5-phosphate <=> 5-Phospho-alpha-D-ribose 1-diphosphate. ATP + D-Ribose 5-phosphate <=> AMP + 5-Phospho-alpha-D-ribose 1-diphosphate (R01049, EC 2.7.6.1). Catalysed by ribose-phosphate pyrophosphokinase: prsA (MGAH_0348).
- Pyruvate => Acetyl-CoA. Pyruvate + CoA + NAD+ <=> Acetyl-CoA + CO2 + NADH + H+ (R00209, EC 1.2.1.104). Catalysed by pyruvate dehydrogenase E1 component subunit alpha: acoA (MGAH_0165); pyruvate dehydrogenase E1 component subunit beta: acoB (MGAH_0164); dihydrolipoyl dehydrogenase: lpd; pyruvate dehydrogenase E2 component (dihydrolipoyllysine-residue acetyltransferase): aceF (MGAH_0162).
- D-Glyceraldehyde 3-phosphate => 3-Phospho-D-glycerate. D-Glyceraldehyde 3-phosphate + NADP+ + H2O <=> 3-Phospho-D-glycerate + NADPH + H+ (R01058, EC 1.2.1.9). Catalysed by glyceraldehyde-3-phosphate dehydrogenase (NADP+): putA (MGAH_0860).
- 2-Oxoglutarate => Succinyl-CoA. 2-Oxoglutarate + CoA + NAD+ <=> Succinyl-CoA + CO2 + NADH + H+ (R08549, EC 1.2.1.105). Catalysed by dihydrolipoyl dehydrogenase: lpd.
- alpha-D-Glucose 6-phosphate <=> beta-D-Fructose 6-phosphate (R02740, EC 5.3.1.9). Catalysed by glucose-6-phosphate isomerase: pgi.

Modules complete in this genome
- Glycolysis, core module involving three-carbon compounds (M00002)
- PRPP biosynthesis, ribose-5P => PRPP (M00005)
- Phosphate acetyltransferase-acetate kinase pathway, acetyl-CoA => acetate (M00579)
- Pyruvate oxidation, pyruvate => acetyl-CoA (M00307)
